Eubacterium_SEED_model (itsamit/BovineGut): Transport
Organism: an organism or community that the file does not name
95 reactions and 45 genes.
The model file names no subsystems; reactions are grouped by the subsystem or pathway that their identifiers have in BiGG, VMH, KEGG or MetaCyc, so a group may be only a fragment of its pathway.

1. Transport of dicarboxylates extracellular, EC 2.A.56.-.-
   H+ [extracellular_0] + Fumarate [extracellular_0] ⇌ H+ [cytosol_0] + Fumarate [cytosol_0]
   Genes: fig|6666666.1032887.peg.688 or fig|6666666.1032887.peg.684

2. Transport of succinate extracellular, EC 2.A.56.-.-
   Succinate [extracellular_0] + H+ [extracellular_0] ⇌ Succinate [cytosol_0] + H+ [cytosol_0]
   Genes: fig|6666666.1032887.peg.688 or fig|6666666.1032887.peg.684

3. L-methionine R-oxide transport via ABC system
   H2O [cytosol_0] + ATP [cytosol_0] + L-methionine R-oxide [extracellular_0] → ADP [cytosol_0] + Phosphate [cytosol_0] + H+ [cytosol_0] + L-methionine R-oxide [cytosol_0]
   Genes: unknown gene and (fig|6666666.1032887.peg.721 or fig|6666666.1032887.peg.3148) and (fig|6666666.1032887.peg.722 or fig|6666666.1032887.peg.3147)

4. Lead (Pb+2) ABC transporter
   H2O [cytosol_0] + ATP [cytosol_0] + Pb [cytosol_0] → ADP [cytosol_0] + Phosphate [cytosol_0] + H+ [cytosol_0] + Pb [extracellular_0]
   Genes: fig|6666666.1032887.peg.3184 or fig|6666666.1032887.peg.83 or fig|6666666.1032887.peg.1150 or fig|6666666.1032887.peg.3390

5. oligopeptide transporting ATPase, EC 3.6.3.23, 3.A.1.5.-
   H2O [cytosol_0] + ATP [cytosol_0] + L-alanylglycine [extracellular_0] → ADP [cytosol_0] + Phosphate [cytosol_0] + H+ [cytosol_0] + L-alanylglycine [cytosol_0]
   Genes: fig|6666666.1032887.peg.2751

6. Dipeptide transport via ABC system (ala-thr), EC 3.A.1.5.-
   H2O [cytosol_0] + ATP [cytosol_0] + ala-L-Thr-L [extracellular_0] → ADP [cytosol_0] + Phosphate [cytosol_0] + H+ [cytosol_0] + ala-L-Thr-L [cytosol_0]
   Genes: fig|6666666.1032887.peg.2751

7. Dipeptide transport via ABC system (ala-glu), EC 3.A.1.5.-
   H2O [cytosol_0] + ATP [cytosol_0] + ala-L-glu-L [extracellular_0] → ADP [cytosol_0] + Phosphate [cytosol_0] + H+ [cytosol_0] + ala-L-glu-L [cytosol_0]
   Genes: fig|6666666.1032887.peg.2751

8. salicin transport via PEP:Pyr PTS
   Phosphoenolpyruvate [cytosol_0] + Salicin [extracellular_0] ⇌ Pyruvate [cytosol_0] + Salicin-6P [cytosol_0]
   Genes: unknown gene and (fig|6666666.1032887.peg.602) and unknown genes

9. D-glucosamine transport via PEP:Pyr PTS
   Phosphoenolpyruvate [cytosol_0] + GLUM [extracellular_0] ⇌ Pyruvate [cytosol_0] + D-Glucosamine phosphate [cytosol_0]
   Genes: unknown gene and (fig|6666666.1032887.peg.602)

10. D-fructose transport via PEP:Pyr PTS
   Phosphoenolpyruvate [cytosol_0] + D-Fructose [extracellular_0] ⇌ Pyruvate [cytosol_0] + D-fructose-1-phosphate [cytosol_0]
   Genes: (fig|6666666.1032887.peg.600) and (fig|6666666.1032887.peg.602) and (fig|6666666.1032887.peg.600) and unknown gene and (fig|6666666.1032887.peg.600)

11. mannitol transport via PEP:Pyr PTS
   Phosphoenolpyruvate [cytosol_0] + D-Mannitol [extracellular_0] ⇌ Pyruvate [cytosol_0] + D-mannitol-1-phosphate [cytosol_0]
   Genes: unknown genes and (fig|6666666.1032887.peg.602)

12. maltose transport via PEP:Pyr PTS
   Phosphoenolpyruvate [cytosol_0] + Maltose [extracellular_0] ⇌ Pyruvate [cytosol_0] + maltose-6-phosphate [cytosol_0]
   Genes: unknown genes and (fig|6666666.1032887.peg.602)

13. sucrose transport via PEP:Pyr PTS
   Phosphoenolpyruvate [cytosol_0] + Sucrose [extracellular_0] ⇌ Pyruvate [cytosol_0] + 6-Phosphosucrose [cytosol_0]
   Genes: unknown genes and (fig|6666666.1032887.peg.602) and unknown gene

14. Galactitol transport via PEP:Pyr PTS
   Phosphoenolpyruvate [cytosol_0] + Dulcose [extracellular_0] ⇌ Pyruvate [cytosol_0] + Galactitol 1-phosphate [cytosol_0]
   Genes: (fig|6666666.1032887.peg.602) and unknown genes

15. N-Acetyl-D-glucosamine transport via PEP:Pyr PTS
   Phosphoenolpyruvate [cytosol_0] + N-Acetyl-D-glucosamine [extracellular_0] ⇌ Pyruvate [cytosol_0] + N-Acetyl-D-glucosamine 6-phosphate [cytosol_0]
   Genes: unknown gene and (fig|6666666.1032887.peg.602) and unknown genes

16. arbutin transport via PEP:Pyr PTS
   Phosphoenolpyruvate [cytosol_0] + Ursin [extracellular_0] ⇌ Pyruvate [cytosol_0] + Arbutin-6P [cytosol_0]
   Genes: unknown genes and (fig|6666666.1032887.peg.602) and unknown genes

17. D-sorbitol transport via PEP:Pyr PTS
   Phosphoenolpyruvate [cytosol_0] + Sorbitol [extracellular_0] ⇌ Pyruvate [cytosol_0] + Sorbitol 6-phosphate [cytosol_0]
   Genes: unknown genes and (fig|6666666.1032887.peg.602) and unknown gene

18. D-mannose transport via PEP:Pyr PTS
   Phosphoenolpyruvate [cytosol_0] + D-Mannose [extracellular_0] ⇌ Pyruvate [cytosol_0] + D-mannose-6-phosphate [cytosol_0]
   Genes: unknown gene and (fig|6666666.1032887.peg.602) and unknown genes

19. trehalose transport via PEP:Pyr PTS
   Phosphoenolpyruvate [cytosol_0] + TRHL [extracellular_0] ⇌ Pyruvate [cytosol_0] + Trehalose 6-phosphate [cytosol_0]
   Genes: unknown gene and (fig|6666666.1032887.peg.602) and unknown genes

20. Na plus Proline L symporter
   L-Proline [extracellular_0] + Na+ [extracellular_0] ⇌ L-Proline [cytosol_0] + Na+ [cytosol_0]
   Genes: fig|6666666.1032887.peg.2502 or fig|6666666.1032887.peg.822

21. Cadmium translocating P type ATPase, EC 3.6.3.3, 3.6.3.46, 3.A.3.-.-
   H2O [cytosol_0] + ATP [cytosol_0] + Cd2+ [cytosol_0] → ADP [cytosol_0] + Phosphate [cytosol_0] + H+ [cytosol_0] + Cd2+ [extracellular_0]
   Genes: fig|6666666.1032887.peg.1150 or fig|6666666.1032887.peg.3390 or fig|6666666.1032887.peg.3184 or fig|6666666.1032887.peg.83

22. Cob(1)alamin transport via ABC system, EC 3.6.3.33
   H2O [cytosol_0] + ATP [cytosol_0] + Cbl [extracellular_0] → ADP [cytosol_0] + Phosphate [cytosol_0] + H+ [cytosol_0] + Cbl [cytosol_0]
   Genes: unknown gene and (fig|6666666.1032887.peg.3694 or fig|6666666.1032887.peg.2175) and (fig|6666666.1032887.peg.2180) and unknown gene

23. H2Ot5
   H2O [cytosol_0] → H2O [extracellular_0]
   Genes: unknown gene

24. Na plus glutamate symport
   L-Glutamate [extracellular_0] + Na+ [extracellular_0] ⇌ L-Glutamate [cytosol_0] + Na+ [cytosol_0]
   Genes: fig|6666666.1032887.peg.1796

25. chromate transport out via proton antiport, EC 2.A.51.-.-
   H+ [extracellular_0] + chromate [cytosol_0] ⇌ H+ [cytosol_0] + chromate [extracellular_0]
   Genes: fig|6666666.1032887.peg.1253

26. oligopeptide transporting ATPase, EC 3.6.3.23, 3.A.1.5.-
   H2O [cytosol_0] + ATP [cytosol_0] + Cys-Gly [extracellular_0] → ADP [cytosol_0] + Phosphate [cytosol_0] + H+ [cytosol_0] + Cys-Gly [cytosol_0]
   Genes: fig|6666666.1032887.peg.2751

27. Ammonia transport via diffusion
   NH3 [extracellular_0] ⇌ NH3 [cytosol_0]
   Genes: fig|6666666.1032887.peg.3920 or fig|6666666.1032887.peg.2758

28. NMN permease
   Nicotinamide ribonucleotide [extracellular_0] ⇌ Nicotinamide ribonucleotide [cytosol_0]
   Genes: fig|6666666.1032887.peg.2290

29. oligopeptide transporting ATPase, EC 3.6.3.23, 3.A.1.5.-
   H2O [cytosol_0] + ATP [cytosol_0] + Gly-Met [extracellular_0] → ADP [cytosol_0] + Phosphate [cytosol_0] + H+ [cytosol_0] + Gly-Met [cytosol_0]
   Genes: fig|6666666.1032887.peg.2751

30. phosphate transporting ATPase, EC 3.6.3.27, 3.A.1.7.-, 7.3.2.1
   H2O [cytosol_0] + ATP [cytosol_0] + Phosphate [extracellular_0] ⇌ ADP [cytosol_0] + 2 Phosphate [cytosol_0] + H+ [cytosol_0]
   Genes: (fig|6666666.1032887.peg.1144) and unknown genes

31. nonpolar amino acid transporting ATPase, EC 3.6.3.22
   H2O [cytosol_0] + ATP [cytosol_0] + L-Methionine [extracellular_0] → ADP [cytosol_0] + Phosphate [cytosol_0] + L-Methionine [cytosol_0] + H+ [cytosol_0]
   Genes: unknown gene and (fig|6666666.1032887.peg.3148 or fig|6666666.1032887.peg.721) and (fig|6666666.1032887.peg.722 or fig|6666666.1032887.peg.3147)

32. zinc transport via ABC system, EC 3.A.1.15.-, 7.2.2.s
   H2O [cytosol_0] + ATP [cytosol_0] + Zn2+ [extracellular_0] → ADP [cytosol_0] + Phosphate [cytosol_0] + Zn2+ [cytosol_0] + H+ [cytosol_0]
   Genes: (fig|6666666.1032887.peg.739) and unknown genes

33. oligopeptide transporting ATPase, EC 3.6.3.23, 3.A.1.5.-
   H2O [cytosol_0] + ATP [cytosol_0] + ala-L-asp-L [extracellular_0] → ADP [cytosol_0] + Phosphate [cytosol_0] + H+ [cytosol_0] + ala-L-asp-L [cytosol_0]
   Genes: fig|6666666.1032887.peg.2751

34. Gly-Phe ABC transporters, EC 3.A.1.5.-
   H2O [cytosol_0] + ATP [cytosol_0] + Gly-Phe [extracellular_0] → ADP [cytosol_0] + Phosphate [cytosol_0] + H+ [cytosol_0] + Gly-Phe [cytosol_0]
   Genes: fig|6666666.1032887.peg.2751

35. D-xylose transport in via proton symport
   H+ [extracellular_0] + Xylose [extracellular_0] ⇌ H+ [cytosol_0] + Xylose [cytosol_0]
   Genes: fig|6666666.1032887.peg.1934

36. D methionine transport via ABC system, EC 7.4.2.j
   H2O [cytosol_0] + ATP [cytosol_0] + D-Methionine [extracellular_0] → ADP [cytosol_0] + Phosphate [cytosol_0] + H+ [cytosol_0] + D-Methionine [cytosol_0]
   Genes: (fig|6666666.1032887.peg.3147 or fig|6666666.1032887.peg.722) and unknown gene and (fig|6666666.1032887.peg.3148 or fig|6666666.1032887.peg.721)

37. Gly-Cys ABC transporters, EC 3.A.1.5.-
   H2O [cytosol_0] + ATP [cytosol_0] + Gly-Cys [extracellular_0] → ADP [cytosol_0] + Phosphate [cytosol_0] + H+ [cytosol_0] + Gly-Cys [cytosol_0]
   Genes: fig|6666666.1032887.peg.2751

38. oligopeptide transporting ATPase, EC 3.6.3.23, 3.A.1.5.-
   H2O [cytosol_0] + ATP [cytosol_0] + Gly-Gln [extracellular_0] → ADP [cytosol_0] + Phosphate [cytosol_0] + H+ [cytosol_0] + Gly-Gln [cytosol_0]
   Genes: fig|6666666.1032887.peg.2751

39. riboflavin transport in via proton symport
   H+ [extracellular_0] + Riboflavin [extracellular_0] ⇌ H+ [cytosol_0] + Riboflavin [cytosol_0]
   Genes: fig|6666666.1032887.peg.1306

40. L arabinose transport via ABC system
   H2O [cytosol_0] + ATP [cytosol_0] + L-Arabinose [extracellular_0] → ADP [cytosol_0] + Phosphate [cytosol_0] + H+ [cytosol_0] + L-Arabinose [cytosol_0]
   Genes: fig|6666666.1032887.peg.1972

41. ATP phosphohydrolase disaccharide importing, EC 3.6.3.18
   H2O [cytosol_0] + ATP [cytosol_0] + Amylotriose [extracellular_0] → ADP [cytosol_0] + Phosphate [cytosol_0] + H+ [cytosol_0] + Amylotriose [cytosol_0]
   Genes: unknown gene and (fig|6666666.1032887.peg.1972) and (fig|6666666.1032887.peg.2981 or fig|6666666.1032887.peg.1812 or fig|6666666.1032887.peg.857 or fig|6666666.1032887.peg.2189 or fig|6666666.1032887.peg.525) and unknown gene

42. ATP phosphohydrolase vitamin B12 importing, EC 3.6.3.33
   H2O [cytosol_0] + ATP [cytosol_0] + Vitamin B12r [extracellular_0] → ADP [cytosol_0] + Phosphate [cytosol_0] + H+ [cytosol_0] + Vitamin B12r [cytosol_0]
   Genes: (fig|6666666.1032887.peg.2180) and (fig|6666666.1032887.peg.2175 or fig|6666666.1032887.peg.3694) and unknown gene

43. monosaccharide transporting ATPase, EC 3.6.3.17
   H2O [cytosol_0] + ATP [cytosol_0] + Thyminose [extracellular_0] → ADP [cytosol_0] + Phosphate [cytosol_0] + H+ [cytosol_0] + Thyminose [cytosol_0]
   Genes: unknown genes and (fig|6666666.1032887.peg.3711)

44. Maltose-ABC transport, EC 3.6.3.18, 3.6.3.19, 3.A.1.1.-
   H2O [cytosol_0] + ATP [cytosol_0] + Maltose [extracellular_0] → ADP [cytosol_0] + Phosphate [cytosol_0] + H+ [cytosol_0] + Maltose [cytosol_0]
   Genes: fig|6666666.1032887.peg.1972 or fig|6666666.1032887.peg.1972 or (unknown gene and (fig|6666666.1032887.peg.857 or fig|6666666.1032887.peg.1812 or fig|6666666.1032887.peg.525 or fig|6666666.1032887.peg.2189 or fig|6666666.1032887.peg.2981) and unknown gene)

45. Arsenate transporter
   Arsenate [cytosol_0] → Arsenate [extracellular_0]
   Genes: fig|6666666.1032887.peg.453

46. Gly-Try ABC transporters, EC 3.A.1.5.-
   H2O [cytosol_0] + ATP [cytosol_0] + Gly-Tyr [extracellular_0] → ADP [cytosol_0] + Phosphate [cytosol_0] + H+ [cytosol_0] + Gly-Tyr [cytosol_0]
   Genes: fig|6666666.1032887.peg.2751

47. ATP phosphohydrolase ferric ion transporting, EC 3.6.3.30, 7.2.2.e
   H2O [cytosol_0] + ATP [cytosol_0] + fe3 [extracellular_0] → ADP [cytosol_0] + Phosphate [cytosol_0] + H+ [cytosol_0] + fe3 [cytosol_0]
   Genes: unknown gene

48. Proton sodium antiport
   H+ [cytosol_0] + Na+ [extracellular_0] ⇌ H+ [extracellular_0] + Na+ [cytosol_0]
   Genes: fig|6666666.1032887.peg.3504 or fig|6666666.1032887.peg.1963 or fig|6666666.1032887.peg.2001 or ((fig|6666666.1032887.peg.2001 or fig|6666666.1032887.peg.1963 or fig|6666666.1032887.peg.3504) and unknown gene)

49. cobalt transport in/out via permease (no H+)
   Co2+ [cytosol_0] ⇌ Co2+ [extracellular_0]
   Genes: fig|6666666.1032887.peg.1992

50. L-methionine S-oxide transport via ABC system
   H2O [cytosol_0] + ATP [cytosol_0] + L-Methionine S-oxide [extracellular_0] → ADP [cytosol_0] + Phosphate [cytosol_0] + H+ [cytosol_0] + L-Methionine S-oxide [cytosol_0]
   Genes: (fig|6666666.1032887.peg.3147 or fig|6666666.1032887.peg.722) and (fig|6666666.1032887.peg.3148 or fig|6666666.1032887.peg.721) and unknown gene

51. Mercury (Hg+2) ABC transporter
   H2O [cytosol_0] + ATP [cytosol_0] + Hg2+ [cytosol_0] → ADP [cytosol_0] + Phosphate [cytosol_0] + H+ [cytosol_0] + Hg2+ [extracellular_0]
   Genes: fig|6666666.1032887.peg.83 or fig|6666666.1032887.peg.3184 or fig|6666666.1032887.peg.3390 or fig|6666666.1032887.peg.1150

52. oligopeptide transporting ATPase, EC 3.6.3.23, 3.A.1.5.-
   H2O [cytosol_0] + ATP [cytosol_0] + Ala-Leu [extracellular_0] → ADP [cytosol_0] + Phosphate [cytosol_0] + H+ [cytosol_0] + Ala-Leu [cytosol_0]
   Genes: fig|6666666.1032887.peg.2751

53. oligopeptide transporting ATPase, EC 3.6.3.23
   H2O [cytosol_0] + ATP [cytosol_0] + gly-asp-L [extracellular_0] → ADP [cytosol_0] + Phosphate [cytosol_0] + H+ [cytosol_0] + gly-asp-L [cytosol_0]
   Genes: fig|6666666.1032887.peg.2751

54. D glucose transport via PEP Pyr PTS
   D-Glucose [extracellular_0] + Phosphoenolpyruvate [cytosol_0] → Pyruvate [cytosol_0] + D-glucose-6-phosphate [cytosol_0]
   Genes: (fig|6666666.1032887.peg.602) and unknown genes Closed in the default model.

55. phosphate transport inout via three Na plus symporter, EC 2.A.58.-.-
   Phosphate [extracellular_0] + 3 Na+ [extracellular_0] ⇌ Phosphate [cytosol_0] + 3 Na+ [cytosol_0]
   Genes: fig|6666666.1032887.peg.3260

56. Hypoxanthine ion-coupled transport
   H+ [extracellular_0] + HYXN [extracellular_0] ⇌ H+ [cytosol_0] + HYXN [cytosol_0]
   Genes: fig|6666666.1032887.peg.523

57. Dipeptide transport via ABC system (gly-pro-L), EC 3.A.1.5.-
   H2O [cytosol_0] + ATP [cytosol_0] + gly-pro-L [extracellular_0] → ADP [cytosol_0] + Phosphate [cytosol_0] + H+ [cytosol_0] + gly-pro-L [cytosol_0]
   Genes: fig|6666666.1032887.peg.2751

58. sulfate transport in via proton symport, EC 2.A.53.-.-
   Sulfate [extracellular_0] + H+ [extracellular_0] ⇌ Sulfate [cytosol_0] + H+ [cytosol_0]
   Genes: fig|6666666.1032887.peg.3135

59. maltohexaose transport via ABC system
   H2O [cytosol_0] + ATP [cytosol_0] + Maltohexaose [extracellular_0] → ADP [cytosol_0] + Phosphate [cytosol_0] + H+ [cytosol_0] + Maltohexaose [cytosol_0]
   Genes: fig|6666666.1032887.peg.1972 or fig|6666666.1032887.peg.525 or fig|6666666.1032887.peg.2189 or fig|6666666.1032887.peg.857 or fig|6666666.1032887.peg.1812 or fig|6666666.1032887.peg.2981

60. Gly-Leu ABC transporters, EC 3.A.1.5.-
   H2O [cytosol_0] + ATP [cytosol_0] + Gly-Leu [extracellular_0] → ADP [cytosol_0] + Phosphate [cytosol_0] + H+ [cytosol_0] + Gly-Leu [cytosol_0]
   Genes: fig|6666666.1032887.peg.2751

61. Biotin ABC transporter
   H2O [cytosol_0] + ATP [cytosol_0] + BIOT [extracellular_0] → ADP [cytosol_0] + Phosphate [cytosol_0] + H+ [cytosol_0] + BIOT [cytosol_0]
   Genes: fig|6666666.1032887.peg.1470

62. potassium transport out via proton antiport, EC 2.A.37.-.-
   H+ [extracellular_0] + K+ [cytosol_0] ⇌ H+ [cytosol_0] + K+ [extracellular_0]
   Genes: fig|6666666.1032887.peg.682

63. O2 transport via diffusion
   O2 [extracellular_0] ⇌ O2 [cytosol_0]
   Genes: unknown gene

64. Vitamin ABC transport
   H2O [cytosol_0] + ATP [cytosol_0] + Vitamin B12 [extracellular_0] → ADP [cytosol_0] + Phosphate [cytosol_0] + H+ [cytosol_0] + Vitamin B12 [cytosol_0]
   Genes: (fig|6666666.1032887.peg.2180) and (fig|6666666.1032887.peg.3694 or fig|6666666.1032887.peg.2175) and unknown gene

65. Dipeptide transport via ABC system (gly-glu)
   H2O [cytosol_0] + ATP [cytosol_0] + gly-glu-L [extracellular_0] → ADP [cytosol_0] + Phosphate [cytosol_0] + H+ [cytosol_0] + gly-glu-L [cytosol_0]
   Genes: fig|6666666.1032887.peg.2751

66. oligopeptide transporting ATPase, EC 3.6.3.23, 3.A.1.5.-
   H2O [cytosol_0] + ATP [cytosol_0] + Ala-Gln [extracellular_0] → ADP [cytosol_0] + Phosphate [cytosol_0] + H+ [cytosol_0] + Ala-Gln [cytosol_0]
   Genes: fig|6666666.1032887.peg.2751

67. Uracil permease, EC 2.A.40.-.-
   H+ [extracellular_0] + Uracil [extracellular_0] ⇌ H+ [cytosol_0] + Uracil [cytosol_0]
   Genes: fig|6666666.1032887.peg.2816

68. Dipeptide transport via ABC system (met-ala), EC 3.A.1.5.-
   H2O [cytosol_0] + ATP [cytosol_0] + met-L-ala-L [extracellular_0] → ADP [cytosol_0] + Phosphate [cytosol_0] + H+ [cytosol_0] + met-L-ala-L [cytosol_0]
   Genes: fig|6666666.1032887.peg.2751

69. Dipeptide transport via ABC system (gly-asn), EC 3.A.1.5.-
   H2O [cytosol_0] + ATP [cytosol_0] + gly-asn-L [extracellular_0] → ADP [cytosol_0] + Phosphate [cytosol_0] + H+ [cytosol_0] + gly-asn-L [cytosol_0]
   Genes: fig|6666666.1032887.peg.2751

70. oligopeptide transporting ATPase, EC 3.6.3.23, 3.A.1.5.-
   H2O [cytosol_0] + ATP [cytosol_0] + Ala-His [extracellular_0] → ADP [cytosol_0] + Phosphate [cytosol_0] + H+ [cytosol_0] + Ala-His [cytosol_0]
   Genes: fig|6666666.1032887.peg.2751

71. CO2 transporter via diffusion
   CO2 [extracellular_0] ⇌ CO2 [cytosol_0]
   Genes: unknown gene

72. D-Glucose-ABC transport, EC 7.5.2.-
   H2O [cytosol_0] + ATP [cytosol_0] + D-Glucose [extracellular_0] → ADP [cytosol_0] + Phosphate [cytosol_0] + D-Glucose [cytosol_0] + H+ [cytosol_0]
   Genes: fig|6666666.1032887.peg.1972 Closed in the default model.

73. rxn Glucose TRANS 2
   D-Glucose [extracellular_0] ⇌ D-Glucose [cytosol_0]

74. Menaquinone transport
   Menaquinone 7 [extracellular_0] → Menaquinone 7 [cytosol_0]
   Genes: unknown gene

75. manganese transport in via proton symport, EC 2.A.55.-.-
   H+ [extracellular_0] + Mn2+ [extracellular_0] → Mn2+ [cytosol_0] + H+ [cytosol_0]
   Genes: unknown gene

76. Octadecanoate transport via proton symport
   ocdca [extracellular_0] + H+ [extracellular_0] → H+ [cytosol_0] + ocdca [cytosol_0]
   Genes: unknown gene

77. Pantothenate sodium symporter
   PAN [extracellular_0] + Na+ [extracellular_0] → PAN [cytosol_0] + Na+ [cytosol_0]
   Genes: unknown gene

78. Branched chain amino acid:H+ symporter (Isoleucine)
   H+ [extracellular_0] + L-Isoleucine [extracellular_0] → L-Isoleucine [cytosol_0] + H+ [cytosol_0]
   Genes: unknown gene

79. L-tryptophan transport in via proton symport, EC 2.A.3.1.-
   L-Tryptophan [extracellular_0] + H+ [extracellular_0] → H+ [cytosol_0] + L-Tryptophan [cytosol_0]
   Genes: unknown gene

80. spermidine transport via ABC system, EC 3.6.3.31
   H2O [cytosol_0] + Spermidine [extracellular_0] + ATP [cytosol_0] → ADP [cytosol_0] + Spermidine [cytosol_0] + H+ [cytosol_0] + Phosphate [cytosol_0]
   Genes: unknown gene

81. calcium transport in/out via proton antiporter, EC 2.A.19.-.-
   H+ [cytosol_0] + Ca2+ [extracellular_0] → Ca2+ [cytosol_0] + H+ [extracellular_0]
   Genes: unknown gene

82. Thiamine transporter
   Thiamin [extracellular_0] + H+ [extracellular_0] → H+ [cytosol_0] + Thiamin [cytosol_0]
   Genes: unknown gene

83. M-diaminopimelic acid ABC transport, EC 7.4.2.-
   H2O [cytosol_0] + meso-2,6-Diaminopimelate [extracellular_0] + ATP [cytosol_0] → ADP [cytosol_0] + meso-2,6-Diaminopimelate [cytosol_0] + H+ [cytosol_0] + Phosphate [cytosol_0]
   Genes: unknown gene

84. folate transport via proton simport
   H+ [extracellular_0] + Folate [extracellular_0] → Folate [cytosol_0] + H+ [cytosol_0]
   Genes: unknown gene

85. chlorideion transport out via diffusion
   Cl- [extracellular_0] → Cl- [cytosol_0]
   Genes: unknown gene

86. Heme transport via ABC system
   H2O [cytosol_0] + Heme [extracellular_0] + ATP [cytosol_0] → ADP [cytosol_0] + Heme [cytosol_0] + H+ [cytosol_0] + Phosphate [cytosol_0]
   Genes: unknown gene

87. Butyrate transport via proton symport, reversible
   H+ [cytosol_0] + Butyrate [cytosol_0] → Butyrate [extracellular_0] + H+ [extracellular_0]

88. rxn N2 TRANS 2
   N2 [extracellular_0] ⇌ N2 [cytosol_0]

89. rxn_CELB_TRANS_2
   CELB [extracellular_0] → CELB [cytosol_0] Closed in the default model.

90. Copper transport via ABC system
   H2O [cytosol_0] + ATP [cytosol_0] + Cu2+ [extracellular_0] → ADP [cytosol_0] + Phosphate [cytosol_0] + Cu2+ [cytosol_0] + H+ [cytosol_0]
   Genes: fig|6666666.1032887.peg.1150 or fig|6666666.1032887.peg.3390 or fig|6666666.1032887.peg.3184 or fig|6666666.1032887.peg.83

91. Copper transporting ATPase, EC 3.6.3.-, 3.6.3.4, 3.A.3.-.-
   H2O [cytosol_0] + ATP [cytosol_0] + Cu2+ [cytosol_0] → ADP [cytosol_0] + Phosphate [cytosol_0] + Cu2+ [extracellular_0] + H+ [cytosol_0]
   Genes: fig|6666666.1032887.peg.3184 or fig|6666666.1032887.peg.83 or fig|6666666.1032887.peg.1150 or fig|6666666.1032887.peg.3390

92. Mg2 plus importing ATPase, EC 3.6.3.2, 7.2.2.m
   H2O [cytosol_0] + ATP [cytosol_0] + Mg [extracellular_0] → ADP [cytosol_0] + Phosphate [cytosol_0] + H+ [cytosol_0] + Mg [cytosol_0]
   Genes: unknown gene

93. magnesium transport in/out via permease (no H+), EC 1.A.35.-.-
   Mg [cytosol_0] ⇌ Mg [extracellular_0]
   Genes: fig|6666666.1032887.peg.1992

94. monosaccharide transporting ATPase, EC 3.6.3.17
   H2O [cytosol_0] + ATP [cytosol_0] + D-Ribose [extracellular_0] → ADP [cytosol_0] + Phosphate [cytosol_0] + H+ [cytosol_0] + D-Ribose [cytosol_0]
   Genes: unknown genes and (fig|6666666.1032887.peg.3711)

95. D-ribose transport out via ABC system, EC 3.A.1.2.-
   H2O [cytosol_0] + ATP [cytosol_0] + D-Ribose [cytosol_0] → ADP [cytosol_0] + Phosphate [cytosol_0] + H+ [cytosol_0] + D-Ribose [extracellular_0]
   Genes: unknown genes and (fig|6666666.1032887.peg.3711)